Cardiolipin Biosynthesis CL(22:5(7Z,10Z,13Z,16Z,19Z)/14:0/18:4(6Z,9Z,12Z,15Z)/22:6(4Z,7Z,10Z,13Z,16Z,19Z)) (PW231574)

Organism: Homo sapiens
Category: Metabolic

Summary:
Cardiolipin (CL) is an important component of the inner mitochondrial membrane where it constitutes about 20% of the total lipid composition. It is essential for the optimal function of numerous enzymes that are involved in mitochondrial energy metabolism (Wikipedia). Cardiolipin biosynthesis occurs mainly in the mitochondria, but there also exists an alternative synthesis route for CDP-diacylglycerol that takes place in the endoplasmic reticulum. This second route may supplement this pathway. All membrane-localized enzymes are coloured dark green in the image. First, dihydroxyacetone phosphate (or glycerone phosphate) from glycolysis is used by the cytosolic enzyme glycerol-3-phosphate dehydrogenase [NAD(+)] to synthesize sn-glycerol 3-phosphate. Second, the mitochondrial outer membrane enzyme glycerol-3-phosphate acyltransferase esterifies an acyl-group to the sn-1 position of sn-glycerol 3-phosphate to form 1-acyl-sn-glycerol 3-phosphate (lysophosphatidic acid or LPA). Third, the enzyme 1-acyl-sn-glycerol-3-phosphate acyltransferase converts LPA into phosphatidic acid (PA or 1,2-diacyl-sn-glycerol 3-phosphate) by esterifying an acyl-group to the sn-2 position of the glycerol backbone. PA is then transferred to the inner mitochondrial membrane to continue cardiolipin synthesis. Fourth, magnesium-dependent phosphatidate cytidylyltransferase catalyzes the conversion of PA into CDP-diacylglycerol. Fifth, CDP-diacylglycerol--glycerol-3-phosphate 3-phosphatidyltransferase synthesizes phosphatidylglycerophosphate (PGP). Sixth, phosphatidylglycerophosphatase and protein-tyrosine phosphatase dephosphorylates PGP to form phosphatidylglycerol (PG). Last, cardiolipin synthase catalyzes the synthesis of cardiolipin by transferring a phosphatidyl group from a second CDP-diacylglycerol to PG. It requires a divalent metal cation cofactor.

Proteins:
Glycerol-3-phosphate dehydrogenase [NAD(+)], cytoplasmic (GPD1, P21695); 1-Acyl-sn-glycerol-3-phosphate acyltransferase epsilon (AGPAT5, Q9NUQ2); Phosphatidate cytidylyltransferase 2 (CDS2, O95674); CDP-diacylglycerol--glycerol-3-phosphate 3-phosphatidyltransferase, mitochondrial (PGS1, Q32NB8); Phosphatidylglycerophosphatase and protein-tyrosine phosphatase 1 (PTPMT1, Q8WUK0); Cardiolipin synthase (CRLS1, Q9UJA2); Glycerol-3-phosphate acyltransferase

Genes in the diagram:
GPAM

Metabolites:
Clupanodonoyl-CoA; Coenzyme A; Cytidine monophosphate; Cytidine triphosphate; Dihydroxyacetone phosphate; Glycerol 3-phosphate; Hydrogen Ion; LysoPA(22:5(7Z,10Z,13Z,16Z,19Z)/0:0); NAD; NADH; PA(22:5(7Z,10Z,13Z,16Z,19Z)/14:0); PG(16:0/16:0); Phosphate; Pyrophosphate; Tetradecanoyl-CoA ; Water

Reactions among these elements:
1. Dihydroxyacetone phosphate + NADH => Glycerol 3-phosphate + NAD; enzyme: Glycerol-3-phosphate dehydrogenase [NAD(+)], cytoplasmic (GPD1)
2. Clupanodonoyl-CoA + Glycerol 3-phosphate => Coenzyme A + LysoPA(22:5(7Z,10Z,13Z,16Z,19Z)/0:0); enzyme: Glycerol-3-phosphate acyltransferase (GPAM)

References:
PMID 16678169, PMID 21173190, PMID 22409430, PMID 16460752